One subsystem of CS_bin_18_pep (JianfengLiu1/Biohydrogen_GEMs_iMeta), a genome-scale metabolic model of an organism or community that the file does not name: 6 reactions and 8 genes.
The model file names no subsystems; reactions are grouped by the subsystem or pathway that their identifiers have in BiGG, VMH, KEGG or MetaCyc, so a group may be only a fragment of its pathway.

reaction | equation | compartment | EC | gene rule | PMID
UDP N acetylglucosamine diphosphorylase | N-Acetyl-D-glucosamine 1-phosphate + H+ + UTP <=> Diphosphate + UDP-N-acetyl-D-galactosamine | cytosol | 2.7.7.23 | CS_bin_18_GM002380 | -
Glutamine synthetase | ATP + L-Glutamate + Ammonium => ADP + L-Glutamine + H+ + Phosphate | cytosol | 6.3.1.2 | CS_bin_18_GM001974 | -
Glutaminase | L-Glutamine + H2O => L-Glutamate + Ammonium | cytosol | 1.4.1.13, 1.4.7.1, 3.5.1.2, 3.5.1.38, 4.3.3.6, 6.3.4.2, 6.3.5.2, 6.3.5.4, 6.3.5.5 | CS_bin_18_GM001122 or CS_bin_18_GM001333 or CS_bin_18_GM002422 | -
Glutamate dehydrogenase  NAD | L-Glutamate + H2O + NAD+ <=> 2-Oxoglutarate + H+ + NADH + Ammonium | cytosol | 1.4.1.2, 1.4.1.3, 1.4.1.4 | CS_bin_18_GM001343 | -
Glutamate synthase  NADH2 | 2-Oxoglutarate + L-Glutamine + H+ + NADH => 2 L-Glutamate + NAD+ | cytosol | 1.4.1.14 | CS_bin_18_GM001122 or (CS_bin_18_GM001777 and CS_bin_18_GM001778) | -
Glutamate synthase (NADPH) | 2-Oxoglutarate + L-Glutamine + H+ + NADPH => 2 L-Glutamate + NADP+ | cytosol | 1.4.1.13 | CS_bin_18_GM001122 | -

Genes: CS_bin_18_GM001974, CS_bin_18_GM001343, CS_bin_18_GM001122, CS_bin_18_GM001333, CS_bin_18_GM002422, CS_bin_18_GM001777, CS_bin_18_GM001778, CS_bin_18_GM002380

Subsystem: Glutamate metabolism